Pentose phosphate pathway in Campylobacter jejuni subsp. jejuni
Subsystem of Campylobacter_jejuni_subsp._jejuni_84-25_SEED_model (yw595/SEED), a genome-scale metabolic model of Campylobacter jejuni subsp. jejuni. It holds 4 reactions and 3 genes.

1. Sedoheptulose-7-phosphate:D-glyceraldehyde-3-phosphate (rxn01333), EC 2.2.1.2
   Glyceraldehyde3-phosphate + Sedoheptulose7-phosphate <=> D-fructose-6-phosphate + D-Erythrose4-phosphate  (cytosol)
   Genes: peg.280

2. D-Fructose 6-phosphate:D-glyceraldehyde-3-phosphate glycolaldehyde (rxn00785), EC 2.2.1.1
   D-fructose-6-phosphate + Glyceraldehyde3-phosphate <=> D-Xylulose5-phosphate + D-Erythrose4-phosphate  (cytosol)
   Genes: peg.681

3. D-Ribulose-5-phosphate 3-epimerase (rxn01116), EC 5.1.3.1
   D-Ribulose5-phosphate <=> D-Xylulose5-phosphate  (cytosol)
   Genes: peg.1728

4. Sedoheptulose-7-phosphate:D-glyceraldehyde-3-phosphate (rxn01200), EC 2.2.1.1
   Glyceraldehyde3-phosphate + Sedoheptulose7-phosphate <=> ribose-5-phosphate + D-Xylulose5-phosphate  (cytosol)
   Genes: peg.681

Genes: peg.681, peg.280, peg.1728